One subsystem of AGORA2 Streptococcus agalactiae BSU96, a genome-scale metabolic model of Streptococcus agalactiae BSU96, version 2.01: 3 reactions and 8 genes.

1. Glycodeoxycholate hydrolysis by bile salt hydrolase (EC 3.5.1.24)
   Glycodeoxycholic Acid + Water => deoxycholic acid + Glycine + proton  (extracellular space)
   Genes: SAG0105_RS115655 or WP_025194949.1 or SAG0105_RS113340 or QOR44_RS09060 or QOR44_RS00735 or WP_001254335.1 or WP_000192161.1

2. rxn03289
   3alpha,7alpha,12alpha,24-Tetrahydroxy-5beta-cholestanoyl-CoA + Nicotinamide adenine dinucleotide <=> 3alpha,7alpha,12alpha-trihydroxy-24-oxo-5beta-cholestan-26-oyl-CoA(4-) + proton + Nicotinamide adenine dinucleotide - reduced  (cytosol)
   Genes: SAG0105_RS114165

3. Taurodeoxycholate hydrolysis by bile salt hydrolase (EC 3.5.1.24)
   Water + Taurodeoxycholic acid => deoxycholic acid + Taurine  (extracellular space)
   Genes: SAG0105_RS113340 or SAG0105_RS115655 or WP_025194949.1 or QOR44_RS00735 or WP_000192161.1 or WP_001254335.1 or QOR44_RS09060

Subsystem: Bile acid metabolism